Taurine and hypotaurine metabolism in Prevotella nigrescens F0103
Subsystem of 702439.159 (emmamglass/PATHGENN), a genome-scale metabolic model of Prevotella nigrescens F0103. It holds 3 reactions and 3 genes.
The model file names no subsystems; reactions are grouped by the subsystem or pathway that their identifiers have in BiGG, VMH, KEGG or MetaCyc, so a group may be only a fragment of its pathway.
Identifiers like pit:PIN17_A0746 are KEGG genes, often of other species, which seem to stand in for this genome's matching genes.

1. Acetyl-Coa:Phosphate Acetyltransferase (rxn34298_c), EC 2.3.1.8
   Phosphate + Acetyl-CoA ⇌ Acetylphosphate + CoA  (cytosol)
   Genes: pit:PIN17_A0746

2. Acetate Kinase (Ec:2.7.2.1) (rxn34299_c), EC 2.7.2.15
   Acetate + ATP ⇌ ADP + Acetylphosphate  (cytosol)
   Genes: pit:PIN17_A0745

3. (5-L-Glutamyl)-Peptide:Taurine 5-Glutamyltransferase (rxn06025_c), EC 2.3.2.2
   Taurine + (5-L-Glutamyl)-peptide ⇌ 5-Glutamyl-taurine + Peptide  (cytosol)
   Genes: hpaz:K756_11830

Genes: pit:PIN17_A0746, pit:PIN17_A0745, hpaz:K756_11830